One subsystem of Lactobacillus curvatus JCM 1096 = DSM 20019 (Tjmoutinho/Lactobacillus), a genome-scale metabolic model of Latilactobacillus curvatus JCM 1096 = DSM 20019: 11 reactions and 13 genes.
The model file names no subsystems; reactions are grouped by the subsystem or pathway that their identifiers have in BiGG, VMH, KEGG or MetaCyc, so a group may be only a fragment of its pathway.

1. ATP:D-ribose 5-phosphotransferase, EC 2.7.1.15
   ATP + D-Ribose ⇌ ADP + H+ + ribose-5-phosphate  (cytosol)
   Genes: 1293592_._5_._peg_._1269

2. ATP:D-ribose-5-phosphate diphosphotransferase, EC 2.7.6.1
   ATP + ribose-5-phosphate ⇌ AMP + H+ + PRPP  (cytosol)
   Genes: 1293592_._5_._peg_._1333

3. D-Ribose 1,5-phosphomutase, EC 5.4.2.2, 5.4.2.7
   Ribose 1-phosphate ⇌ ribose-5-phosphate  (cytosol)
   Genes: 1293592_._5_._peg_._1827

4. ATP:2-dehydro-3-deoxy-D-gluconate 6-phosphotransferase, EC 2.7.1.178, 2.7.1.45
   ATP + 2-keto-3-deoxygluconate ⇌ ADP + H+ + 2-Keto-3-deoxy-6-phosphogluconate  (cytosol)
   Genes: 1293592_._5_._peg_._1027 or 1293592_._5_._peg_._415

5. Deoxyribokinase, EC 2.7.1.15
   ADP + H+ + deoxyribose-5-phosphate ⇌ ATP + Thyminose  (cytosol)
   Genes: 1293592_._5_._peg_._1269

6. ATP:D-Gluconate 6-phosphotransferase, EC 2.7.1.12
   ATP + GLCN ⇌ ADP + H+ + 6-Phospho-D-gluconate  (cytosol)
   Genes: 1293592_._5_._peg_._1958 or 1293592_._5_._peg_._1958

7. 6-Phospho-D-gluconate:NADP+ 2-oxidoreductase (decarboxylating), EC 1.1.1.351, 1.1.1.44
   NADP + 6-Phospho-D-gluconate → NADPH + CO2 + D-Ribulose5-phosphate  (cytosol)
   Genes: 1293592_._5_._peg_._168 or 1293592_._5_._peg_._1959

8. D-Ribulose-5-phosphate 3-epimerase, EC 5.1.3.1
   D-Ribulose5-phosphate ⇌ D-Xylulose5-phosphate  (cytosol)
   Genes: 1293592_._5_._peg_._651 or 1293592_._5_._peg_._1108

9. D-Xylulose 5-phosphate D-glyceraldehyde-3-phosphate-lyase (adding phosphate; acetyl-phosphate-forming), EC 4.1.2.22, 4.1.2.9
   Phosphate + D-Xylulose5-phosphate → H2O + Glyceraldehyde3-phosphate + Acetylphosphate  (cytosol)
   Genes: 1293592_._5_._peg_._1551

10. beta-D-Glucose-6-phosphate:NADP+ 1-oxoreductase, EC 1.1.1.49
   NADP + beta-D-Glucose 6-phosphate ⇌ NADPH + H+ + 6-phospho-D-glucono-1-5-lactone  (cytosol)
   Genes: 1293592_._5_._peg_._746

11. 6-Phospho-D-glucono-1,5-lactone lactonohydrolase, EC 3.1.1.31
   H2O + 6-phospho-D-glucono-1-5-lactone → H+ + 6-Phospho-D-gluconate  (cytosol)
   Genes: 1293592_._5_._peg_._1659

Genes: 1293592_._5_._peg_._1269, 1293592_._5_._peg_._1027, 1293592_._5_._peg_._415, 1293592_._5_._peg_._651, 1293592_._5_._peg_._1108, 1293592_._5_._peg_._1659, 1293592_._5_._peg_._1333, 1293592_._5_._peg_._168, 1293592_._5_._peg_._1959, 1293592_._5_._peg_._1551, 1293592_._5_._peg_._1958, 1293592_._5_._peg_._746, 1293592_._5_._peg_._1827

Subsystem: Pentose phosphate pathway